A KEGG organism pathway
Organism: Synechococcus sp. KORDI-100 (Prokaryotes > Bacteria > Cyanobacteriota > Synechococcus)
The steps and any description are KEGG's general ones. This genome's genes are matched to them by orthology.
Only part of this genome's gene assignments is listed here.

Reaction sequence 1:
(1) L-Aspartate => Iminoaspartate. L-Aspartate + Oxygen <=> Iminoaspartate + Hydrogen peroxide (R00481, EC 1.4.3.16). Catalysed by L-aspartate oxidase: KR100_14435.
(2) Iminoaspartate => Quinolinate. Quinolinate + 2 H2O + Orthophosphate <=> Iminoaspartate + Glycerone phosphate (R04292, EC 2.5.1.72). Catalysed by quinolinate synthase: KR100_08270.
(3) Quinolinate => Nicotinate D-ribonucleotide. Nicotinate D-ribonucleotide + Diphosphate + CO2 <=> Quinolinate + 5-Phospho-alpha-D-ribose 1-diphosphate (R03348, EC 2.4.2.19). Catalysed by nicotinate-nucleotide pyrophosphorylase (carboxylating): KR100_15115.
(4) Nicotinate D-ribonucleotide <=> Deamino-NAD+. ATP + Nicotinate D-ribonucleotide <=> Diphosphate + Deamino-NAD+ (R03005, EC 2.7.7.18). Catalysed by nicotinate-nucleotide adenylyltransferase: KR100_13510.
(5) Deamino-NAD+ => NAD+. ATP + Deamino-NAD+ + L-Glutamine + H2O <=> AMP + Diphosphate + NAD+ + L-Glutamate (R00257, EC 6.3.5.1). Catalysed by NAD+ synthase (glutamine-hydrolysing): KR100_13515.

Further reactions:
* Nicotinate D-ribonucleotide => Nicotinate D-ribonucleoside. Nicotinate D-ribonucleotide + H2O <=> Nicotinate D-ribonucleoside + Orthophosphate (R03346, EC 3.1.3.5). Catalysed by 5'/3'-nucleotidase: KR100_11565.
* Nicotinamide D-ribonucleotide <=> NAD+. ATP + Nicotinamide D-ribonucleotide <=> Diphosphate + NAD+ (R00137, EC 2.7.7.18). Catalysed by nicotinate-nucleotide adenylyltransferase: KR100_13510.
* NAD+ => NADP+. ATP + NAD+ <=> ADP + NADP+ (R00104, EC 2.7.1.23). Catalysed by NAD+ kinase: ppnK (KR100_11535), KR100_14885.
* NAD+ <=> NADP+. NADPH + NAD+ + H+ <=> NADP+ + NADH + H+ (R13176, EC 7.1.1.1). Catalysed by proton-translocating NAD(P)+ transhydrogenase subunit alpha: KR100_12270, KR100_12275; proton-translocating NAD(P)+ transhydrogenase subunit beta: KR100_12265.
* Nicotinamide D-ribonucleotide => Nicotinamide-beta-riboside. Nicotinamide D-ribonucleotide + H2O <=> Nicotinamide-beta-riboside + Orthophosphate (R02323, EC 3.1.3.5). Catalysed by 5'/3'-nucleotidase: KR100_11565.

The pathway described above: Nicotinate and nicotinamide metabolism - Synechococcus sp. KORDI-100
KEGG pathway synk00760
Class: Metabolism > Metabolism of cofactors and vitamins

Modules complete in this genome:
* NAD biosynthesis, aspartate => quinolinate => NAD (M00115)
